Pseudomonas aeruginosa PAO1 SEED model (binfalse/BiVeS-SBML): Pyridoxin (Vitamin B6) Biosynthesis
Organism: Pseudomonas aeruginosa PAO1
10 reactions and 10 genes.

1. ATP:pyridoxal 5'-phosphotransferase (rxn00124), EC 2.7.1.35
   ATP + Pyridoxal <=> ADP + Pyridoxal phosphate  (cytosol)
   Genes: peg.5513

2. D-erythrose 4-phosphate:NAD+ oxidoreductase (rxn01331), EC 1.2.1.72
   H2O + NAD + D-Erythrose4-phosphate <=> NADH + 2 H+ + 4-Phosphoerythronate  (cytosol)
   Genes: peg.3195

3. 4-phospho-D-erythronate:NAD+ 2-oxidoreductase (rxn02939), EC 1.1.1.290
   NAD + 4-Phosphoerythronate <=> NADH + H+ + 2-Oxo-3-hydroxy-4-phosphobutanoate  (cytosol)
   Genes: peg.1376

4. O-Phospho-4-hydroxy-L-threonine:2-oxoglutarate aminotransferase (rxn03445), EC 2.6.1.52
   2-Oxoglutarate + 4-(Phosphonooxy)-threonine <=> L-Glutamate + 2-Oxo-3-hydroxy-4-phosphobutanoate  (cytosol)
   Genes: peg.3167

5. ATP:pyridoxal 5'-phosphotransferase (rxn01807), EC 2.7.1.35
   ATP + PM <=> ADP + Pyridoxamine phosphate  (cytosol)
   Genes: peg.5513

6. Pyridoxamine-5'-phosphate:oxygen oxidoreductase (deaminating) (rxn00208), EC 1.4.3.5
   H2O + O2 + Pyridoxamine phosphate => NH3 + Pyridoxal phosphate + H2O2  (cytosol)
   Genes: (peg.1050) or (peg.4215) or (peg.5609)

7. ATP:pyridoxal 5'-phosphotransferase (rxn01396), EC 2.7.1.35
   ATP + Pyridoxol <=> ADP + Pyridoxine phosphate  (cytosol)
   Genes: peg.5513

8. Pyridoxine 5-phosphate:oxygen oxidoreductase (deaminating) (rxn00209), EC 1.4.3.5
   O2 + Pyridoxine phosphate => Pyridoxal phosphate + H2O2  (cytosol)
   Genes: (peg.1050) or (peg.4215) or (peg.5609)

9. pyridoxine 5'-phosphate synthase (rxn04070), EC 2.6.99.2
   1-deoxy-D-xylulose5-phosphate + 3-Amino-2-oxopropyl phosphate => 2 H2O + Phosphate + 2 H+ + Pyridoxine phosphate  (cytosol)
   Genes: peg.774

10. NAD-dependent threonine 4-phosphate dehydrogenase (rxn03951), EC 1.1.1.262
   NAD + 4-(Phosphonooxy)-threonine <=> NADH + H+ + 2-Amino-3-oxo-4-phosphonooxybutyrate  (cytosol)
   Genes: (peg.2212) or (peg.594)